Aminobenzoate degradation - Escherichia coli O78:H11:K80 H10407 (ETEC)
KEGG pathway elh00627
Organism: Escherichia coli O78:H11:K80 H10407 (ETEC) (Prokaryotes > Bacteria > Enterobacteria > Escherichia)
Projected from a reference pathway through KEGG orthologs, so not all of it need apply to this organism.
Class: Metabolism > Xenobiotics biodegradation and metabolism

Reactions:
* Benzoyl phosphate => Benzoate. Benzoyl phosphate + H2O <=> Benzoate + Orthophosphate (R01421, EC 3.6.1.7). Catalysed by acylphosphatase: ETEC_1038.
* Phenol => 4-Hydroxybenzoate. 4-Hydroxybenzoate <=> Phenol + CO2 (R01238, EC 4.1.1.61). Catalysed by flavin prenyltransferase: ETEC_2447.
* Crotonoyl-CoA => (S)-3-Hydroxybutanoyl-CoA. (S)-3-Hydroxybutanoyl-CoA <=> Crotonoyl-CoA + H2O (R03026, EC 4.2.1.17). Catalysed by enoyl-CoA hydratase: ETEC_1468.
* 3-Hydroxy-5-oxohexanoate => 3-Hydroxy-5-oxohexanoyl-CoA. 3-Hydroxy-5-oxohexanoate + Acetyl-CoA <=> 3-Hydroxy-5-oxohexanoyl-CoA + Acetate (R07832, EC 2.8.3.8). Catalysed by acetate CoA/acetoacetate CoA-transferase alpha subunit: ETEC_2355; acetate CoA/acetoacetate CoA-transferase beta subunit: ETEC_2356; acetate CoA-transferase: ETEC_1727.
